4-coumarate degradation (anaerobic) in an organism or community that the file does not name
Subsystem of metaCycRxns (SysBioChalmers/RAVEN), a genome-scale metabolic model of an organism or community that the file does not name. It holds 6 reactions.

1. 4-Coumarate:CoA ligase (AMP-forming), EC 6.2.1.12
   ATP + CoA + 4-Coumarate => AMP + 4-Coumaroyl-CoA + PPi

2. RXN-11244, EC 4.2.1.17
   4-Coumaroyl-CoA + H2O => 3-(4-hydroxyphenyl)-3-hydroxy-propanoyl-CoA

3. 3-(4-hydroxyphenyl)-3-hydroxy-propionyl-CoA aldolase
   3-(4-hydroxyphenyl)-3-hydroxy-propanoyl-CoA => p-Hydroxybenzaldehyde + Acetyl-CoA
   Evidence: PMID 22328668

4. 4-hydroxybenzaldehyde dehydrogenase, EC 1.2.1.67
   p-Hydroxybenzaldehyde + NAD(P)+ + H2O => 4-Hydroxybenzoate + NADH-P-OR-NOP + 2 H+
   Evidence: PMID 19258534

5. 4-Hydroxybenzoate:CoA ligase (AMP-forming), EC 6.2.1.27
   4-Hydroxybenzoate + ATP + CoA => AMP + 4-Hydroxybenzoyl-CoA + PPi

6. 4-hydroxybenzoyl-CoA reductase, EC 1.3.7.9
   4-Hydroxybenzoyl-CoA + 2 H+ + Reduced-2-4Fe-4S-Ferredoxins => Benzoyl-CoA + Oxidized-2-4Fe-4S-Ferredoxins + H2O